Glycerophospholipid metabolism in Rothia dentocariosa ATCC 17931
Subsystem of AGORA2 Rothia dentocariosa ATCC 17931, a genome-scale metabolic model of Rothia dentocariosa ATCC 17931, version 2.01. It holds 81 reactions and 13 genes.

reaction | equation | compartment | EC | gene rule | PMID
1-tetradecanoyl-sn-glycerol 3-phosphate O-acyltransferase (n-C12:0) | 1-acyl-sn-glycerol 3-phosphate(2-) + Dodecanoyl-ACP (n-C12:0ACP) => acyl carrier protein + 1,2-didodecanoyl-sn-glycerol 3-phosphate | cytosol | 2.3.1.51 | g.3274.peg.316 or g.3274.peg.705 or g.3274.peg.1768 | -
2-methylbutanoyl-CoA[acyl-carrier-protein] transferase | 2-methylbutanoyl-CoA(4-) + acyl carrier protein <=> 2-methylbutanoyl-ACP,2-methylbutyryl-ACP + CoA | cytosol | 2.3.1.180 | g.3274.peg.1076 or g.3274.peg.796 | -
14-methyl-hexa-decanoyl-ACP[acyl-carrier-protein] transferase | 14-methyl-hexa-decanoyl-ACP + CoA <=> acyl carrier protein + fa12coa,Anteiso-C17:0 CoA Anteisoheptadecanoyl-CoA | cytosol | 2.3.1.180 | g.3274.peg.796 or g.3274.peg.1076 | -
12-methyl-tetra-decanoyl-ACP[acyl-carrier-protein] transferase | 12-methyl-tetra-decanoyl-ACP + CoA <=> acyl carrier protein + fa4coa,Anteiso-C15:0 CoA Anteisopentadecanoyl-CoA | cytosol | 2.3.1.180 | g.3274.peg.1076 or g.3274.peg.796 | -
2-methylpropionyl-CoA[acyl-carrier-protein] transferase | acyl carrier protein + isobutyryl-CoA(4-) <=> 2-methylpropionyl-ACP,isobutyryl-ACP + CoA | cytosol | 2.3.1.180 | g.3274.peg.1076 or g.3274.peg.796 | -
14-methyl-pentadecanoyl-ACP[acyl-carrier-protein] transferase | 14-methyl-pentadecanoyl-ACP + CoA <=> acyl carrier protein + fa6coa,Iso-C16:0 CoA Isohexadecanoyl-CoA | cytosol | 2.3.1.180 | g.3274.peg.1076 or g.3274.peg.796 | -
15-methyl-hexa-decanoyl-ACP[acyl-carrier-protein] transferase | 15-methyl-hexa-decanoyl-ACP + CoA <=> acyl carrier protein + fa11coa, Iso-C17:0 CoA Isoheptadecanoyl-CoA | cytosol | 2.3.1.180 | g.3274.peg.796 or g.3274.peg.1076 | -
13-methyl-tetra-decanoyl-ACP[acyl-carrier-protein] transferase | 13-methyl-tetra-decanoyl-ACP + CoA <=> acyl carrier protein + fa3coa,Iso-C15:0 CoA Isopentadecanoyl-CoA | cytosol | 2.3.1.180 | g.3274.peg.796 or g.3274.peg.1076 | -
12-methyl-tridecanoyl-ACP[acyl-carrier-protein] transferase | 12-methyl-tridecanoyl-ACP + CoA <=> acyl carrier protein + fa1coa,Iso-C14:0 CoA Isotetradecanoyl-CoA | cytosol | 2.3.1.180 | g.3274.peg.796 or g.3274.peg.1076 | -
3-methylbutanoyl-CoA[acyl-carrier-protein] transferase | acyl carrier protein + Isovaleryl-CoA <=> 3-methylbutanoyl-ACP,isovaleryl-ACP + CoA | cytosol | 2.3.1.180 | g.3274.peg.1076 or g.3274.peg.796 | -
hexadecanoyl-ACP[acyl-carrier-protein] transferase | CoA + Palmitoyl-ACP (n-C16:0ACP) <=> acyl carrier protein + Palmitoyl-CoA (n-C16:0CoA) | cytosol | 2.3.1.180 | g.3274.peg.796 or g.3274.peg.1076 | -
stearyl-ACP[acyl-carrier-protein] transferase | CoA + Octadecanoyl-ACP (n-C18:0ACP) <=> acyl carrier protein + Stearoyl-CoA (n-C18:0CoA) | cytosol | 2.3.1.180 | g.3274.peg.796 or g.3274.peg.1076 | -
tetradecanoyl-ACP[acyl-carrier-protein] transferase | CoA + Myristoyl-ACP (n-C14:0ACP) <=> acyl carrier protein + Tetradecanoyl-CoA (n-C14:0CoA) | cytosol | 2.3.1.180 | g.3274.peg.796 or g.3274.peg.1076 | -
myristoyl-1-acylglycerol-3-phosphate O-acyltransferase | 1-tetradecanoyl-sn-glycerol 3-phosphate + Tetradecanoyl-CoA (n-C14:0CoA) => CoA + 1,2-ditetradecanoyl-sn-glycerol 3-phosphate | cytosol | 2.3.1.51 | g.3274.peg.316 or g.3274.peg.705 or g.3274.peg.1768 | -
CDP-diacylglycerol synthetase (n-C14:0) | CTP + H+ + 1,2-ditetradecanoyl-sn-glycerol 3-phosphate => CDP-1,2-ditetradecanoylglycerol + Diphosphate | cytosol | 2.7.7.41 | g.3274.peg.865 | -
Phosphatidylglycerol synthase (n-C14:0) | CDP-1,2-ditetradecanoylglycerol + Glycerol 3-phosphate => CMP + H+ + Phosphatidylglycerophosphate (ditetradecanoyl, n-C14:0) | cytosol | 2.7.8.5 | g.3274.peg.715 | -
stearoyl-1-acylglycerol-3-phosphate O-acyltransferase | 1-octadecanoyl-sn-glycerol 3-phosphate + Stearoyl-CoA (n-C18:0CoA) => CoA + 1,2-dioctadecanoyl-sn-glycerol 3-phosphate | cytosol | 2.3.1.51 | g.3274.peg.316 or g.3274.peg.705 or g.3274.peg.1768 | -
CDP-diacylglycerol synthetase (n-C18:0) | CTP + H+ + 1,2-dioctadecanoyl-sn-glycerol 3-phosphate => CDP-1,2-dioctadecanoylglycerol + Diphosphate | cytosol | 2.7.7.41 | g.3274.peg.865 | -
Phosphatidylglycerol synthase (n-C18:0) | CDP-1,2-dioctadecanoylglycerol + Glycerol 3-phosphate => CMP + H+ + Phosphatidylglycerophosphate (dioctadecanoyl, n-C18:0) | cytosol | 2.7.8.5 | g.3274.peg.715 | -
phosphatidylglycerol phosphate phosphatase (n-C18:0) | H2O + Phosphatidylglycerophosphate (dioctadecanoyl, n-C18:0) => Phosphatidylglycerol (dioctadecanoyl, n-C18:0) + phosphate | cytosol | 3.1.3.27 | - | -
stearoyl-cardiolipin synthase | 2 Phosphatidylglycerol (dioctadecanoyl, n-C18:0) <=> cardiolipin (tetraoctadecanoyl, n-C18:0) + Glycerol | cytosol | 2.7.8.- | g.3274.peg.270 | -
myristoyl-cardiolipin synthase | 2 Phosphatidylglycerol (ditetradecanoyl, n-C14:0) <=> cardiolipin (tetratetradecanoyl, n-C14:0) + Glycerol | cytosol | 2.7.8.- | g.3274.peg.270 | -
palmitoyl-cardiolipin synthase | 2 Phosphatidylglycerol (dihexadecanoyl, n-C16:0) <=> cardiolipin (tetrahexadecanoyl, n-C16:0) + Glycerol | cytosol | 2.7.8.- | g.3274.peg.270 | -
anteisopentadecanoyl-cardiolipin synthase | 2 Phosphatidylglycerol (12-methyl-tetradecanoyl, anteiso-C15) <=> cardiolipin (12-methyl-tetradecanoyl, anteiso-C15) + Glycerol | cytosol | 2.7.8.- | g.3274.peg.270 | -
anteisoheptadecanoyl-cardiolipin synthase | 2 Phosphatidylglycerol (14-methyl-hexadecanoyl, anteiso-C17) <=> cardiolipin (14-methyl-hexadecanoyl, anteiso-C17) + Glycerol | cytosol | 2.7.8.- | g.3274.peg.270 | -
isotetradecanoyl-cardiolipin synthase | 2 Phosphatidylglycerol (12-methyltridecanoyl, iso-C14) <=> cardiolipin (12-methyl-tridecanoyl, iso-C14) + Glycerol | cytosol | 2.7.8.- | g.3274.peg.270 | -
isopentadecanoyl-cardiolipin synthase | 2 Phosphatidylglycerol (13-methyltetradecanoyl, iso-C15) <=> cardiolipin (13-methyl-tetradecanoyl, iso-C15) + Glycerol | cytosol | 2.7.8.- | g.3274.peg.270 | -
isohexadecanoyl-cardiolipin synthase | 2 Phosphatidylglycerol (14-methylpentadecanoyl, iso-C16) <=> cardiolipin (14-methyl-pentadecanoyl, iso-C16) + Glycerol | cytosol | 2.7.8.- | g.3274.peg.270 | -
isoheptadecanoyl-cardiolipin synthase | 2 Phosphatidylglycerol (15-methyl-hexadecanoyl, iso-C17) <=> cardiolipin (15-methyl-hexadecanoyl, iso-C17) + Glycerol | cytosol | 2.7.8.- | g.3274.peg.270 | -
Glycerol Kinase | ATP + Glycerol => ADP + Glycerol 3-phosphate + H+ | cytosol | 2.7.1.30 | g.3274.peg.798 | -
glycerol-3-phosphate acyltransferase (C18:0) | Glycerol 3-phosphate + Octadecanoyl-ACP (n-C18:0ACP) => 1-octadecanoyl-sn-glycerol 3-phosphate + acyl carrier protein | cytosol | 2.3.1.15 | - | -
1-octadecanoyl-sn-glycerol 3-phosphate O-acyltransferase (n-C18:0) | 1-octadecanoyl-sn-glycerol 3-phosphate + Octadecanoyl-ACP (n-C18:0ACP) => acyl carrier protein + 1,2-dioctadecanoyl-sn-glycerol 3-phosphate | cytosol | 2.3.1.51 | g.3274.peg.1768 or g.3274.peg.705 or g.3274.peg.316 | -
anteisoheptadecanoyl-glycerol-3-phosphate O-acyltransferase | fa12coa,Anteiso-C17:0 CoA Anteisoheptadecanoyl-CoA + Glycerol 3-phosphate => 1-anteisoheptadecanoyl-sn-glycerol 3-phosphate (14-methyl-hexadecanoyl, anteiso-C17) + CoA | cytosol | 2.3.1.15 | - | -
anteisoheptadecanoyl-1-acylglycerol-3-phosphate O-acyltransferase | 1-anteisoheptadecanoyl-sn-glycerol 3-phosphate (14-methyl-hexadecanoyl, anteiso-C17) + fa12coa,Anteiso-C17:0 CoA Anteisoheptadecanoyl-CoA => CoA + 1,2-dianteisoheptadecanoyl-sn-glycerol 3-phosphate (14-methyl-hexadecanoyl, anteiso-C17) | cytosol | 2.3.1.51 | g.3274.peg.316 or g.3274.peg.705 or g.3274.peg.1768 | -
anteisoheptadecanoyl-phosphatidate cytidylyltransferase | CTP + H+ + 1,2-dianteisoheptadecanoyl-sn-glycerol 3-phosphate (14-methyl-hexadecanoyl, anteiso-C17) => CDP-1,2-dianteisoheptadecanoylglycerol (14-methyl-hexadecanoyl, anteiso-C17) + Diphosphate | cytosol | 2.7.7.41 | g.3274.peg.865 | -
anteisoheptadecanoyl-CDPdiacylglycerolsn-glycerol-3-phosphate 3-phosphatidyltransferase | CDP-1,2-dianteisoheptadecanoylglycerol (14-methyl-hexadecanoyl, anteiso-C17) + Glycerol 3-phosphate => CMP + H+ + Phosphatidylglycerophosphate (14-methyl-hexadecanoyl, anteiso-C17) | cytosol | 2.7.8.5 | g.3274.peg.715 | -
anteisoheptadecanoyl-Phosphatidylglycerophosphate phosphohydrolase | H2O + Phosphatidylglycerophosphate (14-methyl-hexadecanoyl, anteiso-C17) => Phosphatidylglycerol (14-methyl-hexadecanoyl, anteiso-C17) + phosphate | cytosol | 3.1.3.27 | - | -
anteisoheptadecanoyl-CDPdiacylglycerol-serine O-phosphatidyltransferase | CDP-1,2-dianteisoheptadecanoylglycerol (14-methyl-hexadecanoyl, anteiso-C17) + L-serine => CMP + H+ + Phosphatidylserine (14-methyl-hexadecanoyl, anteiso-C17) | cytosol | 2.7.8.8 | - | -
anteisoheptadecanoyl-phosphatidylserine decarboxylase | H+ + Phosphatidylserine (14-methyl-hexadecanoyl, anteiso-C17) => CO2 + Phosphatidylethanolamine (14-methyl-hexadecanoyl, anteiso-C17) | cytosol | 4.1.1.65 | - | -
isoheptadecanoyl-glycerol-3-phosphate O-acyltransferase | Glycerol 3-phosphate + fa11coa, Iso-C17:0 CoA Isoheptadecanoyl-CoA => 1-isoheptadecanoyl-sn-glycerol 3-phosphate (15-methyl-hexadecanoyl, iso-C17) + CoA | cytosol | 2.3.1.15 | - | -
isoheptadecanoyl-1-acylglycerol-3-phosphate O-acyltransferase | 1-isoheptadecanoyl-sn-glycerol 3-phosphate (15-methyl-hexadecanoyl, iso-C17) + fa11coa, Iso-C17:0 CoA Isoheptadecanoyl-CoA => CoA + 1,2-diisoheptadecanoyl-sn-glycerol 3-phosphate (15-methyl-hexadecanoyl, iso-C17) | cytosol | 2.3.1.51 | g.3274.peg.316 or g.3274.peg.705 or g.3274.peg.1768 | -
isoheptadecanoyl-phosphatidate cytidylyltransferase | CTP + H+ + 1,2-diisoheptadecanoyl-sn-glycerol 3-phosphate (15-methyl-hexadecanoyl, iso-C17) => CDP-1,2-diisoheptadecanoylglycerol (15-methyl-hexadecanoyl, iso-C17) + Diphosphate | cytosol | 2.7.7.41 | g.3274.peg.865 | -
isoheptadecanoyl-CDPdiacylglycerolsn-glycerol-3-phosphate 3-phosphatidyltransferase | CDP-1,2-diisoheptadecanoylglycerol (15-methyl-hexadecanoyl, iso-C17) + Glycerol 3-phosphate => CMP + H+ + Phosphatidylglycerophosphate (15-methyl-hexadecanoyl, iso-C17) | cytosol | 2.7.8.5 | g.3274.peg.715 | -
isoheptadecanoyl-Phosphatidylglycerophosphate phosphohydrolase | H2O + Phosphatidylglycerophosphate (15-methyl-hexadecanoyl, iso-C17) => Phosphatidylglycerol (15-methyl-hexadecanoyl, iso-C17) + phosphate | cytosol | 3.1.3.27 | - | -
isoheptadecanoyl-CDPdiacylglycerol-serine O-phosphatidyltransferase | CDP-1,2-diisoheptadecanoylglycerol (15-methyl-hexadecanoyl, iso-C17) + L-serine => CMP + H+ + Phosphatidylserine (15-methyl-hexadecanoyl, iso-C17) | cytosol | 2.7.8.8 | - | -
isoheptadecanoyl-phosphatidylserine decarboxylase | H+ + Phosphatidylserine (15-methyl-hexadecanoyl, iso-C17) => CO2 + Phosphatidylethanolamine (15-methyl-hexadecanoyl, iso-C17) | cytosol | 4.1.1.65 | - | -
glycerol-3-phosphate cytidylyltransferase | CTP + Glycerol 3-phosphate + H+ => CDPglycerol + Diphosphate | cytosol | 2.7.7.39 | g.3274.peg.965 | -
Glycerol-3-Phosphate Dehydrogenase (NAD) | Glycerol 3-phosphate + NAD+ <=> Dihydroxyacetone phosphate + H+ + NADH | cytosol | 1.1.1.94 | g.3274.peg.1788 or g.3274.peg.1788 | -
glycerol-3-phosphate dehydrogenase (NADP) | Glycerol 3-phosphate + NADP+ => Dihydroxyacetone phosphate + H+ + NADPH | cytosol | 1.1.1.94 | g.3274.peg.1788 or g.3274.peg.1788 | -
glycerol 3 phosphate dehydrogenase FAD irreversible | FAD + Glycerol 3-phosphate => Dihydroxyacetone phosphate + FADH2 | cytosol | - | g.3274.peg.33 | -
Phosphatidylglycerol synthase (n-C12:0) | CDP-1,2-didodecanoylglycerol + Glycerol 3-phosphate => CMP + H+ + Phosphatidylglycerophosphate (didodecanoyl, n-C12:0) | cytosol | 2.7.8.5 | g.3274.peg.715 | -
Phosphatidylglycerol synthase (n-C14:1) | CDP-1,2-ditetradec-7-enoylglycerol + Glycerol 3-phosphate => CMP + H+ + Phosphatidylglycerophosphate (ditetradec-7-enoyl, n-C14:1) | cytosol | 2.7.8.5 | g.3274.peg.715 | -
Phosphatidylglycerol synthase (n-C16:0) | CDP-1,2-dihexadecanoylglycerol + Glycerol 3-phosphate => CMP + H+ + Phosphatidylglycerophosphate (dihexadecanoyl, n-C16:0) | cytosol | 2.7.8.5 | g.3274.peg.715 | -
Phosphatidylglycerol synthase (n-C16:1) | CDP-1,2-dihexadec-9-enoylglycerol + Glycerol 3-phosphate => CMP + H+ + Phosphatidylglycerophosphate (dihexadec-9-enoyl, n-C16:1) | cytosol | 2.7.8.5 | g.3274.peg.715 | -
Phosphatidylglycerol synthase (n-C18:1) | CDP-1,2-dioctadec-11-enoylglycerol + Glycerol 3-phosphate => CMP + H+ + Phosphatidylglycerophosphate (dioctadec-11-enoyl, n-C18:1) | cytosol | 2.7.8.5 | g.3274.peg.715 | -
anteisopentadecanoyl-CDPdiacylglycerolsn-glycerol-3-phosphate 3-phosphatidyltransferase | CDP-1,2-dianteisopentadecanoylglycerol (12-methyl-tetradecanoyl, anteiso-C15) + Glycerol 3-phosphate => CMP + H+ + Phosphatidylglycerophosphate (12-methyl-tetradecanoyl, anteiso-C15) | cytosol | 2.7.8.5 | g.3274.peg.715 | -
isotetradecanoyl-CDPdiacylglycerolsn-glycerol-3-phosphate 3-phosphatidyltransferase | CDP-1,2-diisotetradecanoylglycerol (12-methyl-tridecanoyl, iso-C14) + Glycerol 3-phosphate => CMP + H+ + Phosphatidylglycerophosphate (12-methyltridecanoyl, iso-C14) | cytosol | 2.7.8.5 | g.3274.peg.715 | -
isopentadecanoyl-CDPdiacylglycerolsn-glycerol-3-phosphate 3-phosphatidyltransferase | CDP-1,2-diisopentadecanoylglycerol (13-methyl-tetradecanoyl, iso-C15) + Glycerol 3-phosphate => CMP + H+ + Phosphatidylglycerophosphate (13-methyltetradecanoyl, iso-C15) | cytosol | 2.7.8.5 | g.3274.peg.715 | -
isohexadecanoyl-CDPdiacylglycerolsn-glycerol-3-phosphate 3-phosphatidyltransferase | CDP-1,2-diisohexadecanoylglycerol (14-methyl-pentadecanoyl, iso-C16) + Glycerol 3-phosphate => CMP + H+ + Phosphatidylglycerophosphate (14-methylpentadecanoyl, iso-C16) | cytosol | 2.7.8.5 | g.3274.peg.715 | -
Phosphatidylserine syntase (n-C18:0) | CDP-1,2-dioctadecanoylglycerol + L-serine => CMP + H+ + phosphatidylserine (dioctadecanoyl, n-C18:0) | cytosol | 2.7.8.8 | - | -
Phosphatidylserine decarboxylase (n-C18:0) | H+ + phosphatidylserine (dioctadecanoyl, n-C18:0) => CO2 + phosphatidylethanolamine (dioctadecanoyl, n-C18:0) | cytosol | 4.1.1.65 | - | -
palmitoyl-1-acylglycerol-3-phosphate O-acyltransferase | 1-hexadecanoyl-sn-glycerol 3-phosphate + Palmitoyl-CoA (n-C16:0CoA) => CoA + 1,2-dihexadecanoyl-sn-glycerol 3-phosphate | cytosol | 2.3.1.51 | g.3274.peg.316 or g.3274.peg.1768 or g.3274.peg.705 | -
CDP-diacylglycerol synthetase (n-C16:0) | CTP + H+ + 1,2-dihexadecanoyl-sn-glycerol 3-phosphate => CDP-1,2-dihexadecanoylglycerol + Diphosphate | cytosol | 2.7.7.41 | g.3274.peg.865 | -
isotetradecanoyl-1-acylglycerol-3-phosphate O-acyltransferase | 1-isotetradecanoyl-sn-glycerol 3-phosphate (12-methyl-tridecanoyl, iso-C14) + fa1coa,Iso-C14:0 CoA Isotetradecanoyl-CoA => CoA + H+ + 1,2-diisotetradecanoyl-sn-glycerol 3-phosphate (12-methyl-tridecanoyl, iso-C14) | cytosol | 2.3.1.51 | g.3274.peg.1768 or g.3274.peg.705 or g.3274.peg.316 | -
isotetradecanoyl-phosphatidate cytidylyltransferase | CTP + H+ + 1,2-diisotetradecanoyl-sn-glycerol 3-phosphate (12-methyl-tridecanoyl, iso-C14) => CDP-1,2-diisotetradecanoylglycerol (12-methyl-tridecanoyl, iso-C14) + Diphosphate | cytosol | 2.7.7.41 | g.3274.peg.865 | -
isopentadecanoyl-1-acylglycerol-3-phosphate O-acyltransferase | 1-isopentadecanoyl-sn-glycerol 3-phosphate (13-methyl-tetradecanoyl, iso-C15) + fa3coa,Iso-C15:0 CoA Isopentadecanoyl-CoA => CoA + H+ + 1,2-diisopentadecanoyl-sn-glycerol 3-phosphate (13-methyl-tetradecanoyl, iso-C15) | cytosol | 2.3.1.51 | g.3274.peg.316 or g.3274.peg.705 or g.3274.peg.1768 | -
isopentadecanoyl-phosphatidate cytidylyltransferase | CTP + H+ + 1,2-diisopentadecanoyl-sn-glycerol 3-phosphate (13-methyl-tetradecanoyl, iso-C15) => CDP-1,2-diisopentadecanoylglycerol (13-methyl-tetradecanoyl, iso-C15) + Diphosphate | cytosol | 2.7.7.41 | g.3274.peg.865 | -
isohexadecanoyl-1-acylglycerol-3-phosphate O-acyltransferase | 1-isohexadecanoyl-sn-glycerol 3-phosphate (14-methyl-pentadecanoyl, iso-C16) + fa6coa,Iso-C16:0 CoA Isohexadecanoyl-CoA => CoA + H+ + 1,2-diisohexadecanoyl-sn-glycerol 3-phosphate (14-methyl-pentadecanoyl, iso-C16) | cytosol | 2.3.1.51 | g.3274.peg.1768 or g.3274.peg.705 or g.3274.peg.316 | -
isohexadecanoyl-phosphatidate cytidylyltransferase | CTP + H+ + 1,2-diisohexadecanoyl-sn-glycerol 3-phosphate (14-methyl-pentadecanoyl, iso-C16) => CDP-1,2-diisohexadecanoylglycerol (14-methyl-pentadecanoyl, iso-C16) + Diphosphate | cytosol | 2.7.7.41 | g.3274.peg.865 | -
anteisopentadecanoyl-1-acylglycerol-3-phosphate O-acyltransferase | 1-anteisopentadecanoyl-sn-glycerol 3-phosphate (12-methyl-tetradecanoyl, anteiso-C15) + fa4coa,Anteiso-C15:0 CoA Anteisopentadecanoyl-CoA => CoA + H+ + 1,2-dianteisopentadecanoyl-sn-glycerol 3-phosphate (12-methyl-tetradecanoyl, anteiso-C15) | cytosol | 2.3.1.51 | g.3274.peg.705 or g.3274.peg.1768 or g.3274.peg.316 | -
anteisopentadecanoyl-phosphatidate cytidylyltransferase | CTP + H+ + 1,2-dianteisopentadecanoyl-sn-glycerol 3-phosphate (12-methyl-tetradecanoyl, anteiso-C15) => CDP-1,2-dianteisopentadecanoylglycerol (12-methyl-tetradecanoyl, anteiso-C15) + Diphosphate | cytosol | 2.7.7.41 | g.3274.peg.865 | -
CDP-diacylglycerol synthetase (n-C12:0) | CTP + H+ + 1,2-didodecanoyl-sn-glycerol 3-phosphate => CDP-1,2-didodecanoylglycerol + Diphosphate | cytosol | 2.7.7.41 | g.3274.peg.865 | -
1-tetradecanoyl-sn-glycerol 3-phosphate O-acyltransferase (n-C14:0) | 1-tetradecanoyl-sn-glycerol 3-phosphate + Myristoyl-ACP (n-C14:0ACP) => acyl carrier protein + 1,2-ditetradecanoyl-sn-glycerol 3-phosphate | cytosol | 2.3.1.51 | g.3274.peg.1768 or g.3274.peg.705 or g.3274.peg.316 | -
1-tetradec-7-enoyl-sn-glycerol 3-phosphate O-acyltransferase (n-C14:1) | 1-tetradec-7-enoyl-sn-glycerol 3-phosphate + cis-tetradec-7-enoyl-[acyl-carrier protein] (n-C14:1) => acyl carrier protein + 1,2-ditetradec-7-enoyl-sn-glycerol 3-phosphate | cytosol | 2.3.1.51 | g.3274.peg.705 or g.3274.peg.1768 or g.3274.peg.316 | -
CDP-diacylglycerol synthetase (n-C14:1) | CTP + H+ + 1,2-ditetradec-7-enoyl-sn-glycerol 3-phosphate => CDP-1,2-ditetradec-7-enoylglycerol + Diphosphate | cytosol | 2.7.7.41 | g.3274.peg.865 | -
1-hexadecanoyl-sn-glycerol 3-phosphate O-acyltransferase (n-C16:0) | 1-hexadecanoyl-sn-glycerol 3-phosphate + Palmitoyl-ACP (n-C16:0ACP) => acyl carrier protein + 1,2-dihexadecanoyl-sn-glycerol 3-phosphate | cytosol | 2.3.1.51 | g.3274.peg.1768 or g.3274.peg.705 or g.3274.peg.316 | -
1-hexadec-7-enoyl-sn-glycerol 3-phosphate O-acyltransferase (n-C16:1) | 1-hexadec-9-enoyl-sn-glycerol 3-phosphate + cis-hexadec-9-enoyl-[acyl-carrier protein] (n-C16:1) => acyl carrier protein + 1,2-dihexadec-9-enoyl-sn-glycerol 3-phosphate | cytosol | 2.3.1.51 | g.3274.peg.316 or g.3274.peg.1768 or g.3274.peg.705 | -
CDP-diacylglycerol synthetase (n-C16:1) | CTP + H+ + 1,2-dihexadec-9-enoyl-sn-glycerol 3-phosphate => CDP-1,2-dihexadec-9-enoylglycerol + Diphosphate | cytosol | 2.7.7.41 | g.3274.peg.865 | -
1-octadec-7-enoyl-sn-glycerol 3-phosphate O-acyltransferase (n-C18:1) | 1-octadec-11-enoyl-sn-glycerol 3-phosphate + cis-octadec-11-enoyl-[acyl-carrier protein] (n-C18:1) => acyl carrier protein + 1,2-dioctadec-11-enoyl-sn-glycerol 3-phosphate | cytosol | 2.3.1.51 | g.3274.peg.316 or g.3274.peg.705 or g.3274.peg.1768 | -
CDP-diacylglycerol synthetase (n-C18:1) | CTP + H+ + 1,2-dioctadec-11-enoyl-sn-glycerol 3-phosphate => CDP-1,2-dioctadec-11-enoylglycerol + Diphosphate | cytosol | 2.7.7.41 | g.3274.peg.865 | -
Phosphoethanolamine Cytidyltransferase | CTP + O-phosphonatoethanaminium(1-) + H+ => CDP-ethanolamine(1-) + Diphosphate | cytosol | 2.7.7.14 | g.3274.peg.1274 | -